AGORA2 Cutibacterium acnes HL027PA1: Purine catabolism
Organism: Cutibacterium acnes HL027PA1
13 reactions and 14 genes.

1. 5aizc decarboxylase, EC 4.1.1.21
   5-amino-1-(5-phospho-D-ribosyl)imidazole-4-carboxylate + H+ -> 5-amino-1-(5-phospho-D-ribosyl)imidazole + CO2  (cytosol)
   Genes: (HMPREF9609_RS10020 and HMPREF9609_RS10015) or HMPREF9609_RS10015 or HMPREF9609_RS10020

2. 5-Hydroxyisourate amidohydrolase
   5-Hydroxyisourate + H2O <-> 5-Hydroxy-2-oxo-4-ureido-2,5-dihydro-1H-imidazole-5-carboxylate + H+  (cytosol)
   Genes: HMPREF9609_RS06370 or WP_002525001.1

3. Adenosine Deaminase, EC 3.5.4.4
   Adenosine + H2O + H+ -> Inosine + Ammonium  (cytosol)
   Genes: WP_002519568.1 or HMPREF9609_RS10370

4. Purine-Nucleoside Phosphorylase (Inosine), EC 2.4.2.1, 2.4.2.15
   Inosine + phosphate <-> Hypoxanthine + alpha-D-Ribose 1-phosphate  (cytosol)
   Genes: HMPREF9609_RS10600 or WP_002519602.1

5. Purine-Nucleoside Phosphorylase (Deoxyinosine), EC 2.4.2.1, 2.4.2.4
   Deoxyinosine + phosphate <-> 2-Deoxy-D-ribose 1-phosphate + Hypoxanthine  (cytosol)
   Genes: HMPREF9609_RS10600 or WP_002519602.1

6. Purine-Nucleoside Phosphorylase (Deoxyadenosine), EC 2.4.2.1
   2-deoxyadenosine + phosphate <-> 2-Deoxy-D-ribose 1-phosphate + Adenine  (cytosol)
   Genes: HMPREF9609_RS10600 or WP_002519602.1

7. Purine-Nucleoside Phosphorylase (Deoxyguanosine), EC 2.4.2.1, 2.4.2.4
   Deoxyguanosine + phosphate <-> 2-Deoxy-D-ribose 1-phosphate + Guanine  (cytosol)
   Genes: HMPREF9609_RS10600 or WP_002519602.1

8. Guanine Deaminase, EC 3.5.4.3
   Guanine + H2O + H+ -> Ammonium + Xanthine  (cytosol)
   Genes: HMPREF9609_RS10370 or WP_002519568.1

9. Xanthine phosphoribosyltransferase, reversible, EC 2.4.2.22, 2.4.2.8
   Diphosphate + Xanthosine 5-phosphate <-> 5-Phospho-alpha-D-ribose 1-diphosphate + Xanthine  (cytosol)
   Genes: HMPREF9609_RS03250 or HMPREF9609_RS01440

10. Purine-Nucleoside Phosphorylase (Guanosine), EC 2.4.2.1, 2.4.2.15
   Guanosine + phosphate <-> Guanine + alpha-D-Ribose 1-phosphate  (cytosol)
   Genes: HMPREF9609_RS10600 or WP_002519602.1

11. Purine nucleoside:orthophosphate ribosyltransferase
   Nebularine + phosphate <-> Purine + alpha-D-Ribose 1-phosphate  (cytosol)
   Genes: WP_002519602.1

12. adenosine hydrolase, EC 3.2.2.8
   Adenosine + H2O -> Adenine + D-ribose  (cytosol)
   Genes: HMPREF9609_RS09570 or WP_002519490.1

13. 5-Nucleotidase (IMP), EC 3.1.3.5, 3.1.3.99
   H2O + IMP -> Inosine + phosphate  (cytosol)
   Genes: HMPREF9609_RS09485 or HMPREF9609_RS09480

Genes: HMPREF9609_RS10020, HMPREF9609_RS10015, HMPREF9609_RS06370, WP_002525001.1, WP_002519568.1, HMPREF9609_RS10370, HMPREF9609_RS09570, WP_002519490.1, HMPREF9609_RS09485, HMPREF9609_RS09480, WP_002519602.1, HMPREF9609_RS10600, HMPREF9609_RS03250, HMPREF9609_RS01440